UDP-N-acetylmuramoyl-pentapeptide biosynthesis I (meso-diaminopimelate containing) in an organism or community that the file does not name
Subsystem of GCA_010669225.1 (dienerlab/2026_strain_course), a genome-scale metabolic model of an organism or community that the file does not name. It holds 9 reactions and 7 genes.

- Phosphoenolpyruvate + UDP-N-acetylglucosamine → Phosphate + UDP-N-acetylglucosamine enolpyruvate in the cytosol. Phosphoenolpyruvate:UDP-N-acetyl-D-glucosamine 1-carboxyvinyl-transferase (EC 2.5.1.7), encoded by CP048627_1_20.
- H+ + NADH + UDP-N-acetylglucosamine enolpyruvate → NAD + UDP-MurNAc in the cytosol. UDP-N-acetylmuramate:NADP+ oxidoreductase (EC 1.3.1.98), encoded by CP048627_1_2280.
- ATP + L-Alanine + UDP-MurNAc → Phosphate + H+ + ADP + UDP-N-acetylmuramoyl-L-alanine in the cytosol. UDP-N-acetylmuramate:L-alanine ligase (ADP-forming) (EC 6.3.2.8), encoded by CP048627_1_816.
- ATP + D-Glutamate + UDP-N-acetylmuramoyl-L-alanine → Phosphate + H+ + ADP + UDP-N-acetylmuramoyl-L-alanyl-D-glutamate in the cytosol. UDP-N-acetylmuramoyl-L-alanine:D-glutamate ligase(ADP-forming) (EC 6.3.2.9), encoded by CP048627_1_814.
- ATP + meso-2,6-Diaminopimelate + UDP-N-acetylmuramoyl-L-alanyl-D-glutamate → Phosphate + H+ + ADP + UDP-N-acetylmuramoyl-L-alanyl-D-gamma-glutamyl-meso-2-6-diaminopimelate in the cytosol. UDP-N-acetylmuramoyl-L-alanyl-D-glutamate:(L)-meso-2,6-diaminoheptanedioate gamma-ligase (ADP-forming) (EC 6.3.2.13), encoded by CP048627_1_811.
- ATP + Ala-Ala + UDP-N-acetylmuramoyl-L-alanyl-D-gamma-glutamyl-meso-2-6-diaminopimelate → Phosphate + H+ + ADP + UDP-N-acetylmuramoyl-L-alanyl-D-glutamyl-6-carboxy-L-lysyl-D-alanyl- D-alanine in the cytosol. UDP-N-acetylmuramoyl-L-alanyl-D-glutamyl-meso-2,6-diaminoheptanedioate:D-alanyl-D-alanine ligase(ADP-forming) (EC 6.3.2.10), encoded by CP048627_1_812.
- H+ + NADPH + UDP-N-acetylglucosamine enolpyruvate → NADP + UDP-MurNAc in the cytosol. UDP-N-acetylmuramate:NADP+ oxidoreductase (EC 1.3.1.98), encoded by CP048627_1_2280.
- ATP + 2 D-Alanine → Phosphate + H+ + ADP + Ala-Ala in the cytosol. D-AlanineD-Alanine ligase (ADP-forming) (EC 6.3.2.4), encoded by CP048627_1_817.
- ATP + Ala-Ala + UDP-N-acetylmuramoyl-L-alanyl-D-glutamyl-L-lysine → Phosphate + H+ + ADP + UDP-N-acetylmuramoyl-L-alanyl-D-glutamyl-L-lysyl-D-alanyl-D-alanine in the cytosol. UDP-N-acetylmuramoyl-L-alanyl-D-glutamyl-L-lysine:alanyl-D-alanine ligase (ADP-forming) (EC 6.3.2.10), encoded by CP048627_1_812.

Genes: CP048627_1_20, CP048627_1_817, CP048627_1_814, CP048627_1_811, CP048627_1_2280, CP048627_1_816, CP048627_1_812